A KEGG organism pathway
Organism: Candidatus Fokinia solitaria (Prokaryotes > Bacteria > Alphaproteobacteria > Fokinia)
Projected from a reference pathway through KEGG orthologs, so not all of it need apply to this organism.

Reaction sequence 1
1) (S)-Malate <=> Pyruvate + CO2. (S)-Malate + NADP+ <=> Pyruvate + CO2 + NADPH + H+ (R00216, EC 1.1.1.40). Catalysed by malate dehydrogenase (oxaloacetate-decarboxylating)(NADP+): Fsol_00740.
2) Pyruvate => Phosphoenolpyruvate. ATP + Pyruvate + Orthophosphate <=> AMP + Phosphoenolpyruvate + Diphosphate (R00206, EC 2.7.9.1). Catalysed by pyruvate, orthophosphate dikinase: Fsol_00748.

Reaction sequence 2 (genes listed for only part of it)
1) CO2 + D-Ribulose 1,5-bisphosphate => 3-Phospho-D-glycerate. Reaction R00024. No gene is listed for this step.
2) 3-Phospho-D-glycerate <=> 3-Phospho-D-glyceroyl phosphate. ATP + 3-Phospho-D-glycerate <=> ADP + 3-Phospho-D-glyceroyl phosphate (R01512, EC 2.7.2.3). Catalysed by phosphoglycerate kinase: Fsol_00498.
3) 3-Phospho-D-glyceroyl phosphate <=> D-Glyceraldehyde 3-phosphate. D-Glyceraldehyde 3-phosphate + Orthophosphate + NAD+ <=> 3-Phospho-D-glyceroyl phosphate + NADH + H+ (R01061, EC 1.2.1.12). Catalysed by glyceraldehyde 3-phosphate dehydrogenase (phosphorylating): Fsol_00671.
4) D-Glyceraldehyde 3-phosphate <=> Glycerone phosphate (R01015, EC 5.3.1.1). Catalysed by triosephosphate isomerase (TIM): Fsol_00663.
5) D-Glyceraldehyde 3-phosphate + Glycerone phosphate <=> D-Fructose 1,6-bisphosphate. D-Fructose 1,6-bisphosphate <=> Glycerone phosphate + D-Glyceraldehyde 3-phosphate (R01068, EC 4.1.2.13). Catalysed by fructose-bisphosphate aldolase, class I: Fsol_00290.
6) D-Fructose 1,6-bisphosphate => D-Fructose 6-phosphate. D-Fructose 1,6-bisphosphate + H2O <=> D-Fructose 6-phosphate + Orthophosphate (R00762, EC 3.1.3.11). Catalysed by fructose-1,6-bisphosphatase II / sedoheptulose-1,7-bisphosphatase: Fsol_00355.
7) D-Fructose 6-phosphate + D-Glyceraldehyde 3-phosphate <=> D-Erythrose 4-phosphate + D-Xylulose 5-phosphate. Reaction R01067. No gene is listed for this step.
8) D-Erythrose 4-phosphate + Glycerone phosphate => Sedoheptulose 1,7-bisphosphate. Sedoheptulose 1,7-bisphosphate <=> Glycerone phosphate + D-Erythrose 4-phosphate (R01829, EC 4.1.2.13). Catalysed by fructose-bisphosphate aldolase, class I: Fsol_00290.
9) From the product of step 7: D-Erythrose 4-phosphate + D-Fructose 6-phosphate <=> Sedoheptulose 7-phosphate + D-Glyceraldehyde 3-phosphate. Reaction R08575. No gene is listed for this step.
10) From the product of step 8: Sedoheptulose 1,7-bisphosphate => Sedoheptulose 7-phosphate. Sedoheptulose 1,7-bisphosphate + H2O <=> Sedoheptulose 7-phosphate + Orthophosphate (R01845, EC 3.1.3.11, 3.1.3.37). Catalysed by fructose-1,6-bisphosphatase II / sedoheptulose-1,7-bisphosphatase: Fsol_00355.
11) Sedoheptulose 7-phosphate + D-Glyceraldehyde 3-phosphate <=> D-Ribose 5-phosphate + D-Xylulose 5-phosphate. Reaction R01641. No gene is listed for this step.
12) D-Ribose 5-phosphate <=> D-Ribulose 5-phosphate (R01056, EC 5.3.1.6). Catalysed by ribose 5-phosphate isomerase B: Fsol_00516.
13) From the product of step 11: D-Xylulose 5-phosphate <=> D-Ribulose 5-phosphate. Reaction R01529. No gene is listed for this step.
14) D-Ribulose 5-phosphate => D-Ribulose 1,5-bisphosphate. Reaction R01523. No gene is listed for this step.

Reaction sequence 3 (genes listed for only part of it)
1) alpha-D-Glucose => alpha-D-Glucose 6-phosphate. Reaction R01786 or R02189 or R09085. No gene is listed for this step.
2) alpha-D-Glucose 6-phosphate <=> D-Fructose 6-phosphate. Reaction R13199. No gene is listed for this step.
3) D-Fructose 6-phosphate => D-Fructose 1,6-bisphosphate. Reaction R00756 or R05805. No gene is listed for this step.
4) D-Fructose 1,6-bisphosphate <=> Glycerone phosphate + D-Glyceraldehyde 3-phosphate. Reaction R01068 (Fsol_00290), as in step 5 of reaction sequence 2.
5) Glycerone phosphate <=> D-Glyceraldehyde 3-phosphate. Reaction R01015 (Fsol_00663), as in step 4 of reaction sequence 2.
6) D-Glyceraldehyde 3-phosphate <=> 3-Phospho-D-glyceroyl phosphate. Reaction R01061 (Fsol_00671), as in step 3 of reaction sequence 2.
7) 3-Phospho-D-glyceroyl phosphate <=> 3-Phospho-D-glycerate. Reaction R01512 (Fsol_00498), as in step 2 of reaction sequence 2.
8) 3-Phospho-D-glycerate <=> 2-Phospho-D-glycerate. 2-Phospho-D-glycerate <=> 3-Phospho-D-glycerate (R01518, EC 5.4.2.12). Catalysed by 2,3-bisphosphoglycerate-independent phosphoglycerate mutase: Fsol_00739.
9) 2-Phospho-D-glycerate <=> Phosphoenolpyruvate. 2-Phospho-D-glycerate <=> Phosphoenolpyruvate + H2O (R00658, EC 4.2.1.11). Catalysed by enolase 1/2/3: Fsol_00135.
10) Phosphoenolpyruvate => Pyruvate. Reaction R00200. No gene is listed for this step.

Further reactions
  Propanoyl-CoA => (S)-Methylmalonyl-CoA. ATP + Propanoyl-CoA + HCO3- <=> ADP + Orthophosphate + (S)-Methylmalonyl-CoA (R01859, EC 6.4.1.3). Catalysed by propionyl-CoA carboxylase alpha subunit: Fsol_00195; propionyl-CoA carboxylase beta subunit: Fsol_00198.
  Acetoacetyl-CoA <=> Acetyl-CoA. 2 Acetyl-CoA <=> CoA + Acetoacetyl-CoA (R00238, EC 2.3.1.9). Catalysed by acetyl-CoA C-acetyltransferase: Fsol_00484.
  Acetoacetyl-CoA <=> (R)-3-Hydroxybutanoyl-CoA. (R)-3-Hydroxybutanoyl-CoA + NADP+ <=> Acetoacetyl-CoA + NADPH + H+ (R01977, EC 1.1.1.36). Catalysed by acetoacetyl-CoA reductase: Fsol_00132.
  Glycine => L-Serine. 5,10-Methylenetetrahydrofolate + Glycine + H2O <=> Tetrahydrofolate + L-Serine (R00945, EC 2.1.2.1). Catalysed by glycine hydroxymethyltransferase: Fsol_00225.
  Glycine => Ammonia. Glycine + Tetrahydrofolate + NAD+ <=> 5,10-Methylenetetrahydrofolate + Ammonia + CO2 + NADH + H+ (R01221, EC 1.4.1.27). Catalysed by dihydrolipoyl dehydrogenase: Fsol_00215, Fsol_00635.
  Acetate <=> Acetyl phosphate. ATP + Acetate <=> ADP + Acetyl phosphate (R00315, EC 2.7.2.1). Catalysed by acetate kinase: Fsol_00463.
  10-Formyltetrahydrofolate => 5,10-Methenyltetrahydrofolate. 5,10-Methenyltetrahydrofolate + H2O <=> 10-Formyltetrahydrofolate + H+ (R01655, EC 3.5.4.9). Catalysed by methylenetetrahydrofolate dehydrogenase (NADP+) / methenyltetrahydrofolate cyclohydrolase: Fsol_00206.
  5,10-Methenyltetrahydrofolate => 5,10-Methylenetetrahydrofolate. 5,10-Methylenetetrahydrofolate + NADP+ <=> 5,10-Methenyltetrahydrofolate + NADPH (R01220, EC 1.5.1.5). Catalysed by methylenetetrahydrofolate dehydrogenase (NADP+) / methenyltetrahydrofolate cyclohydrolase: Fsol_00206.
  Dihydrolipoylprotein => Lipoylprotein. Dihydrolipoylprotein + NAD+ <=> Lipoylprotein + NADH + H+ (R03815, EC 1.8.1.4). Catalysed by dihydrolipoyl dehydrogenase: Fsol_00215, Fsol_00635.
  D-Ribose 5-phosphate <=> 5-Phospho-alpha-D-ribose 1-diphosphate. ATP + D-Ribose 5-phosphate <=> AMP + 5-Phospho-alpha-D-ribose 1-diphosphate (R01049, EC 2.7.6.1). Catalysed by ribose-phosphate pyrophosphokinase: Fsol_00310.
  Pyruvate => Acetyl-CoA. Pyruvate + CoA + NAD+ <=> Acetyl-CoA + CO2 + NADH + H+ (R00209, EC 1.2.1.104). Catalysed by pyruvate dehydrogenase E1 component subunit alpha: Fsol_00618; pyruvate dehydrogenase E1 component subunit beta: Fsol_00731; dihydrolipoyl dehydrogenase: Fsol_00215, Fsol_00635; pyruvate dehydrogenase E2 component (dihydrolipoyllysine-residue acetyltransferase): Fsol_00422.
  2-Oxoglutarate => Succinyl-CoA. 2-Oxoglutarate + CoA + NAD+ <=> Succinyl-CoA + CO2 + NADH + H+ (R08549, EC 1.2.1.105). Catalysed by dihydrolipoyl dehydrogenase: Fsol_00215, Fsol_00635.

The pathway described above: Carbon metabolism - Candidatus Fokinia solitaria
KEGG pathway fso01200
Class: Pathway map

Modules complete in this genome
  PRPP biosynthesis, ribose-5P => PRPP (M00005)
  Pyruvate oxidation, pyruvate => acetyl-CoA (M00307)
  CAM (Crassulacean acid metabolism), light (M00169)
